AGORA2 Escherichia coli MS 84 1: Pyrimidine synthesis
Organism: Escherichia coli MS 84 1
23 reactions and 22 genes.

- 2 ATP + L-glutamine + H2O + Bicarbonate => 2 ADP + Carbamoyl phosphate + L-glutamate + 2 H+ + phosphate in the cytosol. Carbamoyl-Phosphate Synthase (Glutamine-Hydrolysing) (EC 6.3.5.5), encoded by 749533.3.3312_4.peg or 749533.3.3313_1.peg. Rhea 18636; KEGG R00575; MetaNetX MNXR96485.
- L-aspartate + Carbamoyl phosphate => N-Carbamoyl-L-aspartate + H+ + phosphate in the cytosol. aspartate carbamoyltransferase (EC 2.1.3.2), encoded by 749533.3.3880_5.peg. Rhea 20016; KEGG R01397; MetaNetX MNXR96080.
- (S)-dihydroorotate + H2O <=> N-Carbamoyl-L-aspartate + H+ in the cytosol. Dihydroorotase (EC 3.5.2.3), encoded by 749533.3.588_6.peg. Rhea 24299; KEGG R01993; MetaNetX MNXR97428.
- ATP + L-glutamine + H2O + UTP => ADP + CTP + L-glutamate + 2 H+ + phosphate in the cytosol. CTP Synthase (Glutamine) (EC 6.3.4.2), encoded by 749533.3.4125_19.peg. Rhea 26429; KEGG R00573; MetaNetX MNXR96945.
- (S)-dihydroorotate + Ubiquinone-8 => Orotate + Ubiquinol-8 in the cytosol. dihydoorotic acid dehydrogenase (quinone8) (EC 1.3.5.2), encoded by 749533.3.962_12.peg. MetaNetX MNXR68704.
- Orotate + 5-Phospho-alpha-D-ribose 1-diphosphate => Orotidine 5-phosphate + Diphosphate in the cytosol. Orotidine-5-phosphate pyrophosphate phosphoribosyltransferase (EC 2.4.2.10), encoded by 749533.3.5311_13.peg. MetaNetX MNXR69599.
- H+ + Orotidine 5-phosphate => CO2 + UMP in the cytosol. Orotidine-5-Phosphate Decarboxylase (EC 4.1.1.23), encoded by 749533.3.2840_14.peg. Rhea 11599; KEGG R00965; MetaNetX MNXR102190.
- (S)-dihydroorotate + Menaquinone 8 => Menaquinol 8 + Orotate in the cytosol. dihydroorotic acid (menaquinone-8) (EC 1.3.5.2), encoded by 749533.3.962_12.peg. MetaNetX MNXR26702.
- ATP + Uridine => ADP + H+ + UMP in the cytosol. Uridine Kinase (ATP:Uridine) (EC 2.7.1.213, 2.7.1.48), encoded by HMPREF9536_RS22785 or WP_001295424.1 or (WP_000808376.1 or HMPREF9536_RS05150). KEGG R00964; MetaNetX MNXR105162.
- Cytidine + dCTP => CMP + dCDP + H+ in the cytosol. cytidine kinase (dCTP:Cytidine) (EC 2.7.1.48), encoded by HMPREF9536_RS22785 or (HMPREF9536_RS05150 or WP_000808376.1). MetaNetX MNXR73903.
- Cytidine + dUTP => CMP + dUDP + H+ in the cytosol. cytidine kinase (dUTP:Cytidine) (EC 2.7.1.48), encoded by HMPREF9536_RS22785 or (HMPREF9536_RS05150 or WP_000808376.1). MetaNetX MNXR73904.
- Cytidine + dATP => CMP + dADP + H+ in the cytosol. cytidine kinase (dATP:Cytidine) (EC 2.7.1.48), encoded by HMPREF9536_RS22785 or (WP_000808376.1 or HMPREF9536_RS05150). MetaNetX MNXR59265.
- Cytidine + dGTP => CMP + dGDP + H+ in the cytosol. cytidine kinase (dGTP:Cytidine) (EC 2.7.1.48), encoded by HMPREF9536_RS22785 or (HMPREF9536_RS05150 or WP_000808376.1). MetaNetX MNXR73843.
- Cytidine + dTTP => CMP + dTDP + H+ in the cytosol. cytidine kinase (dTTP:Cytidine) (EC 2.7.1.48), encoded by HMPREF9536_RS22785 or (WP_000808376.1 or HMPREF9536_RS05150). MetaNetX MNXR73844.
- GTP + Uridine => GDP + H+ + UMP in the cytosol. uridine kinase (GTP:Uridine) (EC 2.7.1.48), encoded by HMPREF9536_RS22785 or WP_001295424.1 or (WP_000808376.1 or HMPREF9536_RS05150). KEGG R00968; MetaNetX MNXR105163.
- ITP(3-) + Uridine => H+ + IDP(3-) + UMP in the cytosol. uridine kinase (ITP:Uridine) (EC 2.7.1.48), encoded by HMPREF9536_RS22785 or WP_001295424.1 or (HMPREF9536_RS05150 or WP_000808376.1). KEGG R00970; MetaNetX MNXR105164.
- Uridine + UTP => H+ + UDP + UMP in the cytosol. uridine kinase (UTP:Uridine) (EC 2.7.1.48), encoded by HMPREF9536_RS22785 or (HMPREF9536_RS05150 or WP_000808376.1). MetaNetX MNXR73712.
- dCTP + Uridine => dCDP + H+ + UMP in the cytosol. uridine kinase (dCTP:Uridine) (EC 2.7.1.48), encoded by HMPREF9536_RS22785 or (HMPREF9536_RS05150 or WP_000808376.1). MetaNetX MNXR73895.
- dUTP + Uridine => dUDP + H+ + UMP in the cytosol. uridine kinase (dUTP:Uridine) (EC 2.7.1.48), encoded by HMPREF9536_RS22785 or (WP_000808376.1 or HMPREF9536_RS05150). MetaNetX MNXR73896.
- dATP + Uridine => dADP + H+ + UMP in the cytosol. uridine kinase (dATP:Uridine) (EC 2.7.1.48), encoded by HMPREF9536_RS22785 or (HMPREF9536_RS05150 or WP_000808376.1). MetaNetX MNXR59266.
- dGTP + Uridine => dGDP + H+ + UMP in the cytosol. uridine kinase (dGTP:Uridine) (EC 2.7.1.48), encoded by HMPREF9536_RS22785 or (HMPREF9536_RS05150 or WP_000808376.1). MetaNetX MNXR73814.
- dTTP + Uridine => dTDP + H+ + UMP in the cytosol. uridine kinase (dTTP:Uridine) (EC 2.7.1.48), encoded by HMPREF9536_RS22785 or (HMPREF9536_RS05150 or WP_000808376.1). MetaNetX MNXR73845.
- alpha-D-Ribose 5-phosphate + uracil <=> H2O + Pseudouridine 5-phosphate in the cytosol. yUMP synthetase (EC 4.2.1.70), encoded by (HMPREF9536_RS16860 and HMPREF9536_RS14385) or (HMPREF9536_RS23325 and HMPREF9536_RS10005 and (WP_000846343.1 or HMPREF9536_RS22045) and HMPREF9536_RS04005 and (HMPREF9536_RS11270 or WP_000079100.1) and HMPREF9536_RS15245). MetaNetX MNXR70083.

Genes: 749533.3.3880_5.peg, 749533.3.3312_4.peg, 749533.3.3313_1.peg, 749533.3.4125_19.peg, 749533.3.962_12.peg, 749533.3.588_6.peg, 749533.3.2840_14.peg, 749533.3.5311_13.peg, HMPREF9536_RS22785, WP_001295424.1, WP_000808376.1, HMPREF9536_RS05150, HMPREF9536_RS16860, HMPREF9536_RS14385, HMPREF9536_RS23325, HMPREF9536_RS10005, WP_000846343.1, HMPREF9536_RS22045, HMPREF9536_RS04005, HMPREF9536_RS11270, WP_000079100.1, HMPREF9536_RS15245